Pathway: Nucleotide metabolism - Thermovirga lienii
KEGG pathway tli01232
Organism: Thermovirga lienii (Prokaryotes > Bacteria > Synergistota > Thermovirga)
The steps and any description are KEGG's general ones. This genome's genes are matched to them by orthology.
Class: Pathway map

Guanine ribonucleotide biosynthesis, IMP => GDP,GTP (module M00050, partly present)
(1) IMP => Xanthosine 5'-phosphate. IMP + NAD+ + H2O <=> Xanthosine 5'-phosphate + NADH + H+ (R01130, EC 1.1.1.205). Catalysed by IMP dehydrogenase: Tlie_0920.
(2) Xanthosine 5'-phosphate => GMP. ATP + Xanthosine 5'-phosphate + Ammonia <=> AMP + Diphosphate + GMP (R01230, EC 6.3.5.2). Catalysed by GMP synthase (glutamine-hydrolysing): Tlie_0602. Alternatively: ATP + Xanthosine 5'-phosphate + L-Glutamine + H2O <=> AMP + Diphosphate + GMP + L-Glutamate (R01231, EC 6.3.5.2). Catalysed by GMP synthase (glutamine-hydrolysing): Tlie_0602.
(3) GMP <=> GDP. ATP + GMP <=> ADP + GDP (R00332, EC 2.7.4.8). Catalysed by guanylate kinase: Tlie_1124.
(4) GDP <=> GTP. Reaction R00330. No gene is listed for this step.

Pyrimidine deoxyribonucleotide biosynthesis, UDP => dTTP (module M00938, partly present)
(1) UDP <=> dUDP. dUDP + Thioredoxin disulfide + H2O <=> Thioredoxin + UDP (R02018, EC 1.17.4.1). Catalysed by ribonucleoside-diphosphate reductase alpha chain: Tlie_0294.
(2) dUDP <=> dUTP. Reaction R02331. No gene is listed for this step.
(3) dUTP => dUMP. dUTP + H2O <=> dUMP + Diphosphate (R02100, EC 3.6.1.23). Catalysed by dUTP diphosphatase: Tlie_0724.
(4) dUMP => dTMP. 5,10-Methylenetetrahydrofolate + dUMP + NADPH + H+ <=> Tetrahydrofolate + dTMP + NADP+ (R06613, EC 2.1.1.148). Catalysed by thymidylate synthase (FAD): Tlie_0744.
(5) dTMP => dTDP. ATP + dTMP <=> ADP + dTDP (R02094, EC 2.7.4.9). Catalysed by dTMP kinase: Tlie_1083.
(6) dTDP <=> dTTP. Reaction R02093. No gene is listed for this step.

Adenine ribonucleotide degradation, AMP => Urate (module M00958, partly present)
(1) AMP => IMP. Reaction R00181. No gene is listed for this step.
(2) IMP => Inosine. IMP + H2O <=> Inosine + Orthophosphate (R01126, EC 3.1.3.5). Catalysed by 5'/3'-nucleotidase: Tlie_1170.
(3) From the substrate of step 1: AMP => Adenosine. AMP + H2O <=> Adenosine + Orthophosphate (R00183, EC 3.1.3.5). Catalysed by 5'/3'-nucleotidase: Tlie_1170.
(4) Adenosine => Inosine. Adenosine + H2O <=> Inosine + Ammonia (R01560, EC 3.5.4.4). Catalysed by purine-nucleoside/S-methyl-5'-thioadenosine phosphorylase / adenosine deaminase: Tlie_1062.
(5) Inosine <=> Hypoxanthine. Inosine + Orthophosphate <=> Hypoxanthine + alpha-D-Ribose 1-phosphate (R01863, EC 2.4.2.1). Catalysed by purine-nucleoside phosphorylase: Tlie_0888; purine-nucleoside/S-methyl-5'-thioadenosine phosphorylase / adenosine deaminase: Tlie_1062.
(6) Hypoxanthine => Xanthine. Reaction R01768 or R01769. No gene is listed for this step.
(7) Xanthine => Urate. Reaction R02103 or R02107. No gene is listed for this step.

Adenine ribonucleotide biosynthesis, IMP => ADP,ATP (module M00049, partly present)
(1) IMP => N6-(1,2-Dicarboxyethyl)-AMP. GTP + IMP + L-Aspartate <=> GDP + Orthophosphate + N6-(1,2-Dicarboxyethyl)-AMP (R01135, EC 6.3.4.4). Catalysed by adenylosuccinate synthase: Tlie_1366.
(2) N6-(1,2-Dicarboxyethyl)-AMP => AMP. N6-(1,2-Dicarboxyethyl)-AMP <=> Fumarate + AMP (R01083, EC 4.3.2.2). Catalysed by adenylosuccinate lyase: Tlie_1078.
(3) AMP <=> ADP. ATP + AMP <=> 2 ADP (R00127, EC 2.7.4.3). Catalysed by adenylate kinase: Tlie_0667.
(4) ADP <=> ATP. Reaction R00331. No gene is listed for this step.

Pyrimidine ribonucleotide biosynthesis, UMP => UDP/UTP,CDP/CTP (module M00052, partly present)
(1) UMP <=> UDP. ATP + UMP <=> ADP + UDP (R00158, EC 2.7.4.22). Catalysed by uridylate kinase: Tlie_1182.
(2) UDP <=> UTP. Reaction R00156. No gene is listed for this step.
(3) UTP => CTP. ATP + UTP + Ammonia <=> ADP + Orthophosphate + CTP (R00571, EC 6.3.4.2). Catalysed by CTP synthase: Tlie_0582. Alternatively: ATP + UTP + L-Glutamine + H2O <=> ADP + Orthophosphate + CTP + L-Glutamate (R00573, EC 6.3.4.2). Catalysed by CTP synthase: Tlie_0582.
(4) CTP <=> CDP. Reaction R00570. No gene is listed for this step.

Guanine ribonucleotide degradation, GMP => Urate (module M00959, partly present)
(1) GMP => Guanosine. GMP + H2O <=> Guanosine + Orthophosphate (R01227, EC 3.1.3.5). Catalysed by 5'/3'-nucleotidase: Tlie_1170.
(2) Guanosine <=> Guanine. Guanosine + Orthophosphate <=> Guanine + alpha-D-Ribose 1-phosphate (R02147, EC 2.4.2.1). Catalysed by purine-nucleoside phosphorylase: Tlie_0888; purine-nucleoside/S-methyl-5'-thioadenosine phosphorylase / adenosine deaminase: Tlie_1062.
(3) Guanine => Xanthine. Reaction R01676. No gene is listed for this step.
(4) Xanthine => Urate. Reaction R02103 or R02107. No gene is listed for this step.

Further reactions
- ADP => dADP. dADP + Thioredoxin disulfide + H2O <=> Thioredoxin + ADP (R02017, EC 1.17.4.1). Catalysed by ribonucleoside-diphosphate reductase alpha chain: Tlie_0294.
- GDP => dGDP. dGDP + Thioredoxin disulfide + H2O <=> GDP + Thioredoxin (R02019, EC 1.17.4.1). Catalysed by ribonucleoside-diphosphate reductase alpha chain: Tlie_0294.
- CDP => dCDP. dCDP + Thioredoxin disulfide + H2O <=> Thioredoxin + CDP (R02024, EC 1.17.4.1). Catalysed by ribonucleoside-diphosphate reductase alpha chain: Tlie_0294.
- Hypoxanthine => IMP. IMP + Diphosphate <=> Hypoxanthine + 5-Phospho-alpha-D-ribose 1-diphosphate (R01132, EC 2.4.2.8). Catalysed by hypoxanthine phosphoribosyltransferase: Tlie_0941.
- dGTP => Deoxyguanosine. dGTP + H2O <=> Deoxyguanosine + Triphosphate (R01856, EC 3.1.5.1). Catalysed by dGTPase: Tlie_0786.
- dGMP => Deoxyguanosine. dGMP + H2O <=> Deoxyguanosine + Orthophosphate (R01968, EC 3.1.3.5). Catalysed by 5'/3'-nucleotidase: Tlie_1170.
- Deoxyguanosine <=> Guanine. Deoxyguanosine + Orthophosphate <=> Guanine + 2-Deoxy-D-ribose 1-phosphate (R01969, EC 2.4.2.1). Catalysed by purine-nucleoside phosphorylase: Tlie_0888.
- Guanine => GMP. GMP + Diphosphate <=> Guanine + 5-Phospho-alpha-D-ribose 1-diphosphate (R01229, EC 2.4.2.22, 2.4.2.8). Catalysed by hypoxanthine phosphoribosyltransferase: Tlie_0941; xanthine phosphoribosyltransferase: Tlie_0896.
- dGMP <=> dGDP. ATP + dGMP <=> ADP + dGDP (R02090, EC 2.7.4.8). Catalysed by guanylate kinase: Tlie_1124.
- Uracil => UMP. UMP + Diphosphate <=> Uracil + 5-Phospho-alpha-D-ribose 1-diphosphate (R00966, EC 2.4.2.9). Catalysed by uracil phosphoribosyltransferase: Tlie_1058; pyrimidine operon attenuation protein / uracil phosphoribosyltransferase: Tlie_1097.
- UMP => Uridine. UMP + H2O <=> Uridine + Orthophosphate (R00963, EC 3.1.3.5). Catalysed by 5'/3'-nucleotidase: Tlie_1170.
- Uridine => UMP. ATP + Uridine <=> ADP + UMP (R00964, EC 2.7.1.48). Catalysed by uridine kinase: Tlie_1554.
- Uridine => UMP. GTP + Uridine <=> GDP + UMP (R00968, EC 2.7.1.48). Catalysed by uridine kinase: Tlie_1554.
- Uridine <=> Uracil. Uridine + Orthophosphate <=> Uracil + alpha-D-Ribose 1-phosphate (R01876, EC 2.4.2.2). Catalysed by pyrimidine-nucleoside phosphorylase: Tlie_0889.
- CMP => Cytidine. CMP + H2O <=> Cytidine + Orthophosphate (R00511, EC 3.1.3.5). Catalysed by 5'/3'-nucleotidase: Tlie_1170.
- Cytidine => CMP. ATP + Cytidine <=> ADP + CMP (R00513, EC 2.7.1.48). Catalysed by uridine kinase: Tlie_1554.
- CMP <=> CDP. ATP + CMP <=> ADP + CDP (R00512, EC 2.7.4.25). Catalysed by CMP/dCMP kinase: Tlie_1128.
- Cytidine => CMP. GTP + Cytidine <=> GDP + CMP (R00517, EC 2.7.1.48). Catalysed by uridine kinase: Tlie_1554.
- Cytidine => Uridine. Cytidine + H2O <=> Uridine + Ammonia (R01878, EC 3.5.4.5). Catalysed by cytidine deaminase: Tlie_0779.
- Cytidine <=> Cytosine. Cytidine + Orthophosphate <=> Cytosine + alpha-D-Ribose 1-phosphate (R02296, EC 2.4.2.2). Catalysed by pyrimidine-nucleoside phosphorylase: Tlie_0889.
- dCMP => dUMP. dCMP + H2O <=> dUMP + Ammonia (R01663, EC 3.5.4.12). Catalysed by dCMP deaminase: Tlie_0795.
- dUMP => dUDP. ATP + dUMP <=> ADP + dUDP (R02098, EC 2.7.4.9). Catalysed by dTMP kinase: Tlie_1083.
- dUMP => Deoxyuridine. dUMP + H2O <=> Deoxyuridine + Orthophosphate (R02102, EC 3.1.3.5). Catalysed by 5'/3'-nucleotidase: Tlie_1170.
- dCMP => Deoxycytidine. dCMP + H2O <=> Deoxycytidine + Orthophosphate (R01664, EC 3.1.3.5). Catalysed by 5'/3'-nucleotidase: Tlie_1170.
- dCMP <=> dCDP. ATP + dCMP <=> ADP + dCDP (R01665, EC 2.7.4.25). Catalysed by CMP/dCMP kinase: Tlie_1128.
- Deoxycytidine => Deoxyuridine. Deoxycytidine + H2O <=> Deoxyuridine + Ammonia (R02485, EC 3.5.4.5). Catalysed by cytidine deaminase: Tlie_0779.
- dTMP => Thymidine. dTMP + H2O <=> Thymidine + Orthophosphate (R01569, EC 3.1.3.5). Catalysed by 5'/3'-nucleotidase: Tlie_1170.
- Thymidine <=> Thymine. Thymidine + Orthophosphate <=> Thymine + 2-Deoxy-D-ribose 1-phosphate (R01570, EC 2.4.2.2). Catalysed by pyrimidine-nucleoside phosphorylase: Tlie_0889.
- dTTP => dTMP. dTTP + H2O <=> dTMP + Diphosphate (R11323, EC 3.6.1.9, 3.6.1.-). Catalysed by nucleoside triphosphate diphosphatase: Tlie_0772; nucleoside triphosphate pyrophosphatase: Tlie_1376.
- Adenosine <=> Adenine. Adenosine + Orthophosphate <=> Adenine + alpha-D-Ribose 1-phosphate (R01561, EC 2.4.2.1). Catalysed by purine-nucleoside phosphorylase: Tlie_0888; purine-nucleoside/S-methyl-5'-thioadenosine phosphorylase / adenosine deaminase: Tlie_1062.
- Xanthine => Xanthosine 5'-phosphate. Xanthosine 5'-phosphate + Diphosphate <=> Xanthine + 5-Phospho-alpha-D-ribose 1-diphosphate (R02142, EC 2.4.2.22, 2.4.2.8). Catalysed by hypoxanthine phosphoribosyltransferase: Tlie_0941; xanthine phosphoribosyltransferase: Tlie_0896.
- Xanthosine 5'-phosphate => Xanthosine. Xanthosine 5'-phosphate + H2O <=> Xanthosine + Orthophosphate (R02719, EC 3.1.3.5). Catalysed by 5'/3'-nucleotidase: Tlie_1170.
- Xanthosine <=> Xanthine. Xanthosine + Orthophosphate <=> Xanthine + alpha-D-Ribose 1-phosphate (R02297, EC 2.4.2.1). Catalysed by purine-nucleoside phosphorylase: Tlie_0888.
- ATP => AMP. ATP + H2O <=> AMP + Diphosphate (R00087, EC 3.6.1.9). Catalysed by nucleoside triphosphate diphosphatase: Tlie_0772.
- ATP => dATP. ATP + Formate <=> dATP + CO2 + H2O (R11634, EC 1.1.98.6). Catalysed by ribonucleoside-triphosphate reductase (formate): Tlie_1340.
- GTP => GMP. GTP + H2O <=> GMP + Diphosphate (R00426, EC 3.6.1.9). Catalysed by nucleoside triphosphate diphosphatase: Tlie_0772.
- GTP => dGTP. GTP + Formate <=> dGTP + CO2 + H2O (R11633, EC 1.1.98.6). Catalysed by ribonucleoside-triphosphate reductase (formate): Tlie_1340.
- UTP => UMP. UTP + H2O <=> UMP + Diphosphate (R00662, EC 3.6.1.9, 3.6.1.-). Catalysed by nucleoside triphosphate diphosphatase: Tlie_0772; nucleoside triphosphate pyrophosphatase: Tlie_1376.
- UTP => dUTP. UTP + Formate <=> dUTP + CO2 + H2O (R11635, EC 1.1.98.6). Catalysed by ribonucleoside-triphosphate reductase (formate): Tlie_1340.
- CTP => CMP. CTP + H2O <=> CMP + Diphosphate (R00515, EC 3.6.1.9, 3.6.1.-). Catalysed by nucleoside triphosphate diphosphatase: Tlie_0772; nucleoside triphosphate pyrophosphatase: Tlie_1376.
- CTP => dCTP. CTP + Formate <=> dCTP + CO2 + H2O (R11636, EC 1.1.98.6). Catalysed by ribonucleoside-triphosphate reductase (formate): Tlie_1340.
- XTP => Xanthosine 5'-phosphate. XTP + H2O <=> Xanthosine 5'-phosphate + Diphosphate (R02720, EC 3.6.1.66). Catalysed by XTP/dITP diphosphohydrolase: Tlie_0428.
- dITP => 2'-Deoxyinosine 5'-phosphate. dITP + H2O <=> 2'-Deoxyinosine 5'-phosphate + Diphosphate (R03531, EC 3.6.1.66). Catalysed by XTP/dITP diphosphohydrolase: Tlie_0428.
- 2'-Deoxyinosine 5'-phosphate => Deoxyinosine. 2'-Deoxyinosine 5'-phosphate + H2O <=> Deoxyinosine + Orthophosphate (R12958, EC 3.1.3.5). Catalysed by 5'/3'-nucleotidase: Tlie_1170.
- Deoxyinosine <=> Hypoxanthine. Deoxyinosine + Orthophosphate <=> Hypoxanthine + 2-Deoxy-D-ribose 1-phosphate (R02748, EC 2.4.2.1). Catalysed by purine-nucleoside phosphorylase: Tlie_0888.
- dAMP <=> dADP. ATP + dAMP <=> ADP + dADP (R01547, EC 2.7.4.3). Catalysed by adenylate kinase: Tlie_0667.
- dAMP => Deoxyadenosine. dAMP + H2O <=> Deoxyadenosine + Orthophosphate (R02088, EC 3.1.3.5). Catalysed by 5'/3'-nucleotidase: Tlie_1170.
- Deoxyadenosine <=> Adenine. Deoxyadenosine + Orthophosphate <=> Adenine + 2-Deoxy-D-ribose 1-phosphate (R02557, EC 2.4.2.1). Catalysed by purine-nucleoside phosphorylase: Tlie_0888.
